Heparan sulfate degradation in Mus musculus
Subsystem of 1752-0509-4-140-s5 (pvilaca/metabolicmodels), a genome-scale metabolic model of Mus musculus. It holds 27 reactions and 6 genes.

1. Heparan sulfate proteoglycan protease, lysosome (endosome)
   H2O + Heparan sulfate proteoglycan => Ser-Gly/Ala-X-Gly(l) + Heparan sulfate, free chain  (lysosome)

2. N-acetylglucosamine-6-sulfatase, lysosomal
   H2O + Heparan sulfate, free chain <=> H+ + Heparan sulfate, degradation product 1 + Sulfate  (lysosome)
   Genes: Gns

3. Heparan-N-sulfatase, lysosomal
   H2O + Heparan sulfate, degradation product 1 => H+ + Heparan sulfate, degradation product 2 + Sulfate  (lysosome)
   Genes: Sgsh

4. Heparan-glucosaminide N-acetyltransferase, lysosomal
   Acetyl-CoA [cytosol] + Heparan sulfate, degradation product 2 [lysosome] => CoA [cytosol] + H+ [lysosome] + Heparan sulfate, degradation product 3 [lysosome]

5. Alpha-N-acetylglucosaminidase, lysosomal
   H2O + Heparan sulfate, degradation product 3 => N-Acetyl-D-glucosamine + Heparan sulfate, degradation product 4  (lysosome)
   Genes: Naglu

6. Alpha-L-iduronidase, lysosomal
   H2O + Heparan sulfate, degradation product 4 => Heparan sulfate, degradation product 5 + L-Iduronate  (lysosome)
   Genes: Idua

7. N-acetylglucosamine-6-sulfatase, lysosomal
   H2O + Heparan sulfate, degradation product 5 <=> H+ + Heparan sulfate, degradation product 6 + Sulfate  (lysosome)
   Genes: Gns

8. Heparan-N-sulfatase, lysosomal
   H2O + Heparan sulfate, degradation product 6 => H+ + Heparan sulfate, degradation product 7 + Sulfate  (lysosome)
   Genes: Sgsh

9. Heparan-glucosaminide N-acetyltransferase, lysosomal
   Acetyl-CoA [cytosol] + Heparan sulfate, degradation product 7 [lysosome] => CoA [cytosol] + H+ [lysosome] + Heparan sulfate, degradation product 8 [lysosome]

10. Alpha-N-acetylglucosaminidase, lysosomal
   H2O + Heparan sulfate, degradation product 8 => N-Acetyl-D-glucosamine + Heparan sulfate, degradation product 9  (lysosome)
   Genes: Naglu

11. Beta-glucuronidase, lysosomal
   H2O + Heparan sulfate, degradation product 9 => D-Glucuronate + Heparan sulfate, degradation product 10  (lysosome)
   Genes: Gusb

12. N-acetylglucosamine-3-sulfatase, lysosomal
   H2O + Heparan sulfate, degradation product 10 <=> H+ + Heparan sulfate, degradation product 11 + Sulfate  (lysosome)

13. N-acetylglucosamine-6-sulfatase, lysosomal
   H2O + Heparan sulfate, degradation product 11 <=> H+ + Heparan sulfate, degradation product 12 + Sulfate  (lysosome)
   Genes: Gns

14. Heparan-N-sulfatase, lysosomal
   H2O + Heparan sulfate, degradation product 12 => H+ + Heparan sulfate, degradation product 13 + Sulfate  (lysosome)
   Genes: Sgsh

15. Heparan-glucosaminide N-acetyltransferase, lysosomal
   Acetyl-CoA [cytosol] + Heparan sulfate, degradation product 13 [lysosome] => CoA [cytosol] + H+ [lysosome] + Heparan sulfate, degradation product 14 [lysosome]

16. Alpha-N-acetylglucosaminidase, lysosomal
   H2O + Heparan sulfate, degradation product 14 => N-Acetyl-D-glucosamine + Heparan sulfate, degradation product 15  (lysosome)
   Genes: Naglu

17. Iduronate-2-sulfatase, lysosomal
   H2O + Heparan sulfate, degradation product 15 => H+ + Heparan sulfate, degradation product 16 + Sulfate  (lysosome)
   Genes: (Ids) or (Ids)

18. Alpha-L-iduronidase, lysosomal
   H2O + Heparan sulfate, degradation product 16 => Heparan sulfate, degradation product 17 + L-Iduronate  (lysosome)
   Genes: Idua

19. N-acetylglucosamine-3-sulfatase, lysosomal
   H2O + Heparan sulfate, degradation product 17 <=> H+ + Heparan sulfate, degradation product 18 + Sulfate  (lysosome)

20. Heparan-N-sulfatase, lysosomal
   H2O + Heparan sulfate, degradation product 18 => H+ + Heparan sulfate, degradation product 19 + Sulfate  (lysosome)
   Genes: Sgsh

21. Heparan-glucosaminide N-acetyltransferase, lysosomal
   Acetyl-CoA [cytosol] + Heparan sulfate, degradation product 19 [lysosome] => CoA [cytosol] + H+ [lysosome] + Heparan sulfate, degradation product 20 [lysosome]

22. Alpha-N-acetylglucosaminidase, lysosomal
   H2O + Heparan sulfate, degradation product 20 => N-Acetyl-D-glucosamine + Heparan sulfate, degradation product 21  (lysosome)
   Genes: Naglu

23. Iduronate-2-sulfatase, lysosomal
   H2O + Heparan sulfate, degradation product 21 => H+ + Heparan sulfate, degradation product 22 + Sulfate  (lysosome)
   Genes: (Ids) or (Ids)

24. Alpha-L-iduronidase, lysosomal
   H2O + Heparan sulfate, degradation product 22 => Heparan sulfate, degradation product 23 + L-Iduronate  (lysosome)
   Genes: Idua

25. N-acetylglucosamine-3-sulfatase, lysosomal
   H2O + Heparan sulfate, degradation product 23 <=> H+ + Heparan sulfate, degradation product 24 + Sulfate  (lysosome)

26. Alpha-N-acetylglucosaminidase, lysosomal
   H2O + Heparan sulfate, degradation product 24 => N-Acetyl-D-glucosamine + Heparan sulfate, degradation product 25  (lysosome)
   Genes: Naglu

27. Degradation of proteoglycan linkage region, lysosomal
   3 H2O + Heparan sulfate, degradation product 25 => 2 D-Galactose + D-Glucuronate + xyl-D(l)  (lysosome)

Genes: Gusb, Naglu, Sgsh, Idua, Ids, Gns